A KEGG organism pathway
Organism: Vescimonas coprocola (Prokaryotes > Bacteria > Clostridia > Vescimonas)
Derived from the reference map by orthology, which does not show that the pathway is active here.

Reaction sequence 1
1. Oxaloacetate + Acetyl-CoA => Citrate. Citrate + CoA <=> Acetyl-CoA + H2O + Oxaloacetate (R00351, EC 2.3.3.1). Catalysed by citrate synthase: MM50RIKEN_16440.
2. Citrate => Isocitrate. Citrate <=> cis-Aconitate + H2O (R01325, EC 4.2.1.3). Catalysed by aconitate hydratase: MM50RIKEN_16450. Then: Isocitrate <=> cis-Aconitate + H2O (R01900, EC 4.2.1.3). Catalysed by aconitate hydratase: MM50RIKEN_16450. Alternatively: Citrate <=> Isocitrate (R01324, EC 4.2.1.3). Catalysed by aconitate hydratase: MM50RIKEN_16450.
3. Isocitrate => 2-Oxoglutarate. Isocitrate + NADP+ <=> Oxalosuccinate + NADPH + H+ (R01899, EC 1.1.1.42). Catalysed by isocitrate dehydrogenase: MM50RIKEN_16460. Then: Oxalosuccinate <=> 2-Oxoglutarate + CO2 (R00268, EC 1.1.1.42). Catalysed by isocitrate dehydrogenase: MM50RIKEN_16460. Alternatively: Isocitrate + NADP+ <=> 2-Oxoglutarate + CO2 + NADPH + H+ (R00267, EC 1.1.1.42). Catalysed by isocitrate dehydrogenase: MM50RIKEN_16460.

Reaction sequence 2 (genes listed for only part of it)
1. Pyruvate + Thiamin diphosphate => 2-(alpha-Hydroxyethyl)thiamine diphosphate. Reaction R00014. No gene is listed for this step.
2. 2-(alpha-Hydroxyethyl)thiamine diphosphate + Enzyme N6-(lipoyl)lysine => [Dihydrolipoyllysine-residue acetyltransferase] S-acetyldihydrolipoyllysine + Thiamin diphosphate. Reaction R03270. No gene is listed for this step.
3. [Dihydrolipoyllysine-residue acetyltransferase] S-acetyldihydrolipoyllysine => Acetyl-CoA + Enzyme N6-(dihydrolipoyl)lysine. Reaction R02569. No gene is listed for this step.
  Alternative to steps 1-3: Pyruvate => Acetyl-CoA. Pyruvate + CoA + NAD+ <=> Acetyl-CoA + CO2 + NADH + H+ (R00209, EC 1.2.1.104). Catalysed by dihydrolipoyl dehydrogenase: lpdA (MM50RIKEN_23480). Alternatively: 2 Reduced ferredoxin + Acetyl-CoA + CO2 + 2 H+ <=> 2 Oxidized ferredoxin + Pyruvate + CoA (R01196, EC 1.2.7.1). Catalysed by pyruvate-ferredoxin/flavodoxin oxidoreductase: nifJ2 (MM50RIKEN_16200), MM50RIKEN_22240. Alternatively: Pyruvate + CoA + Oxidized flavodoxin <=> Acetyl-CoA + CO2 + Reduced flavodoxin (R10866, EC 1.2.8.1). Catalysed by pyruvate-ferredoxin/flavodoxin oxidoreductase: nifJ2, MM50RIKEN_22240.
4. Enzyme N6-(dihydrolipoyl)lysine => Enzyme N6-(lipoyl)lysine. Enzyme N6-(dihydrolipoyl)lysine + NAD+ <=> Enzyme N6-(lipoyl)lysine + NADH + H+ (R07618, EC 1.8.1.4). Catalysed by dihydrolipoyl dehydrogenase: lpdA.

Further reactions
  (R)-2,3-Dihydroxy-3-methylbutanoate => 3-Methyl-2-oxobutanoic acid. (R)-2,3-Dihydroxy-3-methylbutanoate <=> 3-Methyl-2-oxobutanoic acid + H2O (R04441, EC 4.2.1.9). Catalysed by dihydroxy-acid dehydratase: ilvD (MM50RIKEN_16210).
  (R)-2,3-Dihydroxy-3-methylpentanoate => (S)-3-Methyl-2-oxopentanoic acid. (R)-2,3-Dihydroxy-3-methylpentanoate <=> (S)-3-Methyl-2-oxopentanoic acid + H2O (R05070, EC 4.2.1.9). Catalysed by dihydroxy-acid dehydratase: ilvD.
  L-Aspartate => 4-Phospho-L-aspartate. ATP + L-Aspartate <=> ADP + 4-Phospho-L-aspartate (R00480, EC 2.7.2.4). Catalysed by aspartate kinase: lysC (MM50RIKEN_10050).
  4-Phospho-L-aspartate => L-Aspartate 4-semialdehyde. L-Aspartate 4-semialdehyde + Orthophosphate + NADP+ <=> 4-Phospho-L-aspartate + NADPH + H+ (R02291, EC 1.2.1.11). Catalysed by aspartate-semialdehyde dehydrogenase: MM50RIKEN_10060.
  Links 2-Oxoglutarate + L-Phenylalanine and L-Glutamate + Phenylpyruvate. L-Phenylalanine + 2-Oxoglutarate <=> Phenylpyruvate + L-Glutamate (R00694, EC 2.6.1.1). Catalysed by aspartate aminotransferase: aspB_2 (MM50RIKEN_20870); aspartate aminotransferase: MM50RIKEN_11090.
  Links 2-Oxoglutarate + L-Tyrosine and L-Glutamate + 3-(4-Hydroxyphenyl)pyruvate. L-Tyrosine + 2-Oxoglutarate <=> 3-(4-Hydroxyphenyl)pyruvate + L-Glutamate (R00734, EC 2.6.1.1). Catalysed by aspartate aminotransferase: aspB_2; aspartate aminotransferase: MM50RIKEN_11090.
  2-Oxoglutarate => Succinyl-CoA. 2-Oxoglutarate + CoA + NAD+ <=> Succinyl-CoA + CO2 + NADH + H+ (R08549, EC 1.2.1.105). Catalysed by dihydrolipoyl dehydrogenase: lpdA.
  2-Oxoadipate => Glutaryl-CoA. 2-Oxoadipate + CoA + NAD+ <=> Glutaryl-CoA + CO2 + NADH + H+ (R01933, EC 1.2.1.-). Catalysed by dihydrolipoyl dehydrogenase: lpdA.
  3-Methyl-2-oxobutanoic acid => 2-Methylpropanoyl-CoA. 3-Methyl-2-oxobutanoic acid + CoA + NAD+ <=> 2-Methylpropanoyl-CoA + CO2 + NADH + H+ (R01210, EC 1.2.1.25). Catalysed by dihydrolipoyl dehydrogenase: lpdA.
  (S)-3-Methyl-2-oxopentanoic acid => (S)-2-Methylbutanoyl-CoA. (S)-3-Methyl-2-oxopentanoic acid + CoA + NAD+ <=> (S)-2-Methylbutanoyl-CoA + CO2 + NADH + H+ (R03171, EC 1.2.1.25). Catalysed by dihydrolipoyl dehydrogenase: lpdA.
  Oxaloacetate <=> L-Aspartate. L-Aspartate + 2-Oxoglutarate <=> Oxaloacetate + L-Glutamate (R00355, EC 2.6.1.1). Catalysed by aspartate aminotransferase: aspB_2; aspartate aminotransferase: MM50RIKEN_11090.
  4-Methyl-2-oxopentanoate => 3-Methylbutanoyl-CoA. 4-Methyl-2-oxopentanoate + CoA + NAD+ <=> 3-Methylbutanoyl-CoA + CO2 + NADH + H+ (R01651, EC 1.2.1.25). Catalysed by dihydrolipoyl dehydrogenase: lpdA.

The pathway described above: 2-Oxocarboxylic acid metabolism - Vescimonas coprocola
KEGG pathway vcop01210
Class: Pathway map

Modules complete in this genome
  Citrate cycle, first carbon oxidation, oxaloacetate => 2-oxoglutarate (M00010)
  Pyruvate oxidation, pyruvate => acetyl-CoA (M00307)
